Reactions with no subsystem in an organism or community that the file does not name (part 8 of 13)
Subsystem of pairedModel_5D01_Kbase.sbml_AS40_Kbase (ashi198/FBA_analysis), a genome-scale metabolic model of an organism or community that the file does not name. It holds 2003 reactions.

- ATP + CoA + fa3 -> PPi + AMP + fa3coa in the cytosol_0. FACOAL150ISO, no gene assigned. PROTEIN_ASSOCIATION:(5D01.fsa_assembly.RAST.CDS.280 or 5D01.fsa_assembly.RAST.CDS.1160 or 5D01.fsa_assembly.RAST.CDS.3214 or 5D01.fsa_assembly.RAST.CDS.1483 or 5D01.fsa_assembly.RAST.CDS.2069 or 5D01.fsa_assembly.RAST.CDS.3351 or 5D01.fsa_assembly.RAST.CDS.2890 or 5D01.fsa_assembly.RAST.CDS.2915 or 5D01.fsa_assembly.RAST.CDS.2011)
- fa3coa + 1 isopentadecanoyl sn glycerol 3 phosphate -> H plus + CoA + 1 2 diisopentadecanoyl sn glycerol 3 phosphate in the cytosol_0. isopentadecanoyl 1 acylglycerol 3 phosphate O acyltransferase, no gene assigned. PROTEIN_ASSOCIATION:5D01.fsa_assembly.RAST.CDS.1257
- H2O + GTP -> PPi + 2 H plus + GMP in the cytosol_0. GTP diphosphohydrolase diphosphate forming, no gene assigned. PROTEIN_ASSOCIATION:5D01.fsa_assembly.RAST.CDS.2111
- H2O + GMP -> Phosphate + Guanosine in the cytosol_0. Guanosine 5 monophosphate phosphohydrolase, no gene assigned. PROTEIN_ASSOCIATION:(5D01.fsa_assembly.RAST.CDS.397 or 5D01.fsa_assembly.RAST.CDS.3549 or (5D01.fsa_assembly.RAST.CDS.3218 or 5D01.fsa_assembly.RAST.CDS.243))
- R 3 hydroxypalmitoyl acyl carrierprotein <-> H2O + 2E Hexadecenoyl acp in the cytosol_0. 3R 3 Hydroxypalmitoyl acyl carrier protein hydro lyase, no gene assigned. PROTEIN_ASSOCIATION:(5D01.fsa_assembly.RAST.CDS.2813 or 5D01.fsa_assembly.RAST.CDS.3629)
- H2O + 2 tetradec 7 enoyl sn glycerol 3 phosphate -> 2 H plus + Glycerol 3 phosphate + tetradecenoate in the cytosol_0. Lysophospholipase L2 2 acylglycerophosphotidate n C14 1, no gene assigned. PROTEIN_ASSOCIATION:5D01.fsa_assembly.RAST.CDS.1245
- H2O + three disacharide linked murein units tetrapeptide crosslinked tetrapeptide A2pm D ala tetrapeptide corsslinked tetrapeptide A2pm D ala middle of chain <-> three disacharide linked murein units tetrapeptide crosslinked tetrapeptide A2pm D ala one uncrosslinked tetrapaptide middle of chain in the cytosol_0. murein D D endopeptidase murein4px4px4p periplasm, no gene assigned. PROTEIN_ASSOCIATION:(5D01.fsa_assembly.RAST.CDS.4134 or 5D01.fsa_assembly.RAST.CDS.842 or 5D01.fsa_assembly.RAST.CDS.4093)
- ATP + 1 2 Diacyl sn glycerol didodecanoyl -> ADP + 1 2 didodecanoyl sn glycerol 3 phosphate in the cytosol_0. diacylglycerol kinase n C12 0, no gene assigned. PROTEIN_ASSOCIATION:5D01.fsa_assembly.RAST.CDS.1134
- H2O + Acrylamide -> NH3 + Acrylate in the cytosol_0. R05551, no gene assigned. PROTEIN_ASSOCIATION:5D01.fsa_assembly.RAST.CDS.1872
- ATP + H2O -> PPi + 2 H plus + AMP in the cytosol_0. ATP diphosphohydrolase diphosphate forming, no gene assigned. PROTEIN_ASSOCIATION:5D01.fsa_assembly.RAST.CDS.2111
- H2O + 5 Hydroxyisourate -> H plus + 5 Hydroxy 2 oxo 4 ureido 2 5 dihydro 1H imidazole 5 carboxylate in the cytosol_0. 5 hydroxyisourate amidohydrolase, no gene assigned. PROTEIN_ASSOCIATION:5D01.fsa_assembly.RAST.CDS.1301
- 5 Hydroxy 2 oxo 4 ureido 2 5 dihydro 1H imidazole 5 carboxylate -> CO2 + R Allantoin in the cytosol_0. R06605, no gene assigned. PROTEIN_ASSOCIATION:Unknown
- D Glucose <-> beta D Glucose in the cytosol_0. D glucose 1 epimerase, no gene assigned. PROTEIN_ASSOCIATION:5D01.fsa_assembly.RAST.CDS.83
- ATP + Pantetheine -> H plus + ADP + Phosphopantetheine in the cytosol_0. ATP pantothenate 4 phosphotransferase, no gene assigned. PROTEIN_ASSOCIATION:(5D01.fsa_assembly.RAST.CDS.3530 or 5D01.fsa_assembly.RAST.CDS.2272)
- H2O + 5 Hydroxyisourate -> H plus + CO2 + Allantoin in the cytosol_0. R06064, no gene assigned. PROTEIN_ASSOCIATION:Unknown
- ATP + dIDP <-> ADP + dITP in the cytosol_0. ATP dIDP phosphotransferase, no gene assigned. PROTEIN_ASSOCIATION:5D01.fsa_assembly.RAST.CDS.2092
- H2O + dITP -> PPi + 2 H plus + dIMP in the cytosol_0. 2 Deoxyinosine 5 triphosphate pyrophosphohydrolase, no gene assigned. PROTEIN_ASSOCIATION:5D01.fsa_assembly.RAST.CDS.1834
- H2O + 4 Nitrophenyl phosphate -> Phosphate + PNP in the cytosol_0. 4 Nitrophenyl phosphate phosphohydrolase, no gene assigned. PROTEIN_ASSOCIATION:(5D01.fsa_assembly.RAST.CDS.1109 or 5D01.fsa_assembly.RAST.CDS.523 or 5D01.fsa_assembly.RAST.CDS.180 or 5D01.fsa_assembly.RAST.CDS.601 or 5D01.fsa_assembly.RAST.CDS.493 or 5D01.fsa_assembly.RAST.CDS.4146 or 5D01.fsa_assembly.RAST.CDS.1923 or 5D01.fsa_assembly.RAST.CDS.1100 or 5D01.fsa_assembly.RAST.CDS.1 or 5D01.fsa_assembly.RAST.CDS.3253 or 5D01.fsa_assembly.RAST.CDS.481 or 5D01.fsa_assembly.RAST.CDS.527 or 5D01.fsa_assembly.RAST.CDS.513 or 5D01.fsa_assembly.RAST.CDS.1106 or 5D01.fsa_assembly.RAST.CDS.506 or 5D01.fsa_assembly.RAST.CDS.479 or 5D01.fsa_assembly.RAST.CDS.4351
- Ubiquinone 8 + S Dihydroorotate -> Ubiquinol 8 + Orotate in the cytosol_0. S dihydroorotate quinone oxidoreductase, no gene assigned. PROTEIN_ASSOCIATION:5D01.fsa_assembly.RAST.CDS.395
- R 3 hydroxy cis myristol 7 eoyl acyl carrier protein <-> H2O + trans 3 cis 7 myristoleoyl acyl carrier protein in the cytosol_0. 3 hydroxyacyl acyl carrier protein dehydratase n C14 1, no gene assigned. PROTEIN_ASSOCIATION:(5D01.fsa_assembly.RAST.CDS.2813 or 5D01.fsa_assembly.RAST.CDS.3629)
- H2O + NG NG Dimethyl L arginine -> Citrulline + CH32NH in the cytosol_0. Nomega Nomega dimethyl L arginine dimethylamidohydrolase, no gene assigned. PROTEIN_ASSOCIATION:5D01.fsa_assembly.RAST.CDS.630
- H2O + Acetamide -> Acetate + NH3 in the cytosol_0. Acetamide amidohydrolase, no gene assigned. PROTEIN_ASSOCIATION:5D01.fsa_assembly.RAST.CDS.1872
- H2O + Dihydrothymine -> H plus + 3 Ureidoisobutyrate in the cytosol_0. 5 6 Dihydrothymine amidohydrolase, no gene assigned. PROTEIN_ASSOCIATION:5D01.fsa_assembly.RAST.CDS.4076
- H2O + GTP -> Formamidopyrimidine nucleoside triphosphate in the cytosol_0. GTP 8 9 hydrolase, no gene assigned. PROTEIN_ASSOCIATION:5D01.fsa_assembly.RAST.CDS.2676
- H2O + Indole 3 acetamide -> NH3 + Indoleacetate in the cytosol_0. Indole 3 acetamide amidohydrolase, no gene assigned. PROTEIN_ASSOCIATION:5D01.fsa_assembly.RAST.CDS.1872
- L alanine D glutamate <-> L alanine L glutamate in the cytosol_0. RXN0 5228c, no gene assigned. PROTEIN_ASSOCIATION:5D01.fsa_assembly.RAST.CDS.614
- D mannose 6 phosphate <-> D Mannose1 phosphate in the cytosol_0. D mannose 6 phosphate 1 6 phosphomutase, no gene assigned. PROTEIN_ASSOCIATION:(5D01.fsa_assembly.RAST.CDS.1127 or 5D01.fsa_assembly.RAST.CDS.4035)
- GTP + D Mannose1 phosphate -> PPi + GDP mannose in the cytosol_0. GTP alpha D mannose 1 phosphate guanylyltransferase, no gene assigned. PROTEIN_ASSOCIATION:5D01.fsa_assembly.RAST.CDS.1925
- D Mannose1 phosphate + GDP -> Phosphate + GDP mannose in the cytosol_0. GDP D mannose 1 phosphate guanylyltransferase, no gene assigned. PROTEIN_ASSOCIATION:5D01.fsa_assembly.RAST.CDS.1925
- H2O + R S Lactoylglutathione -> H plus + GSH + D Lactate in the cytosol_0. S Lactoylglutathione hydrolase, no gene assigned. PROTEIN_ASSOCIATION:5D01.fsa_assembly.RAST.CDS.3420
- Ubiquinone 8 + D Lactate -> Pyruvate + Ubiquinol 8 in the cytosol_0. DLACTDEHYDROGFAD RXNcmetaexpCPD 9956, no gene assigned. PROTEIN_ASSOCIATION:5D01.fsa_assembly.RAST.CDS.3090
- NAD + Pretyrosine -> NADH + CO2 + L Tyrosine in the cytosol_0. L arogenate NAD plus oxidoreductase, no gene assigned. PROTEIN_ASSOCIATION:5D01.fsa_assembly.RAST.CDS.3411
- ATP + 1 2 Diacyl sn glycerol ditetradecanoyl -> ADP + 1 2 ditetradecanoyl sn glycerol 3 phosphate in the cytosol_0. diacylglycerol kinase n C14 0, no gene assigned. PROTEIN_ASSOCIATION:5D01.fsa_assembly.RAST.CDS.1134
- NAD + 4 Phosphonooxy threonine -> NADH + CO2 + 3 Amino 2 oxopropyl phosphate in the cytosol_0. 4 phosphonooxythreonine NAD oxidoreductase, no gene assigned. PROTEIN_ASSOCIATION:5D01.fsa_assembly.RAST.CDS.2102
- ATP + 1 2 Diacyl sn glycerol dihexadec 9 enoyl -> ADP + 1 2 dihexadec 9 enoyl sn glycerol 3 phosphate in the cytosol_0. diacylglycerol kinase n C16 1, no gene assigned. PROTEIN_ASSOCIATION:5D01.fsa_assembly.RAST.CDS.1134
- PPi + Carboxyadenylated MPT synthases -> ATP + MPT Synthases in the cytosol_0. adenylyltransferase and sulfurtransferase MOCS3, no gene assigned. PROTEIN_ASSOCIATION:5D01.fsa_assembly.RAST.CDS.4033
- H2O2 + 2 Oxo 6 aminocaproate -> H2O + CO2 + 5 Aminopentanoate in the cytosol_0. RXN 8243c, no gene assigned. PROTEIN_ASSOCIATION:Unknown
- PPi + Adenylated ThiS Proteins -> ATP + Thi S in the cytosol_0. ATP ThiS adenylyltransferase, no gene assigned. PROTEIN_ASSOCIATION:5D01.fsa_assembly.RAST.CDS.928
- H2O + Mesaconyl CoA <-> 2R 3S beta methylmalyl CoA in the cytosol_0. RXN 8960c, no gene assigned. PROTEIN_ASSOCIATION:5D01.fsa_assembly.RAST.CDS.1051
- ATP + MePn -> Adenine + RPnTP in the cytosol_0. RXN0 6732c, no gene assigned. PROTEIN_ASSOCIATION:(5D01.fsa_assembly.RAST.CDS.3338 or 5D01.fsa_assembly.RAST.CDS.3337 or 5D01.fsa_assembly.RAST.CDS.3342 or 5D01.fsa_assembly.RAST.CDS.3336)
- H2O + RPnTP -> PPi + 2 H plus + PRPn in the cytosol_0. RXN0 6733c, no gene assigned. PROTEIN_ASSOCIATION:5D01.fsa_assembly.RAST.CDS.3345
- fe3 + Enterobactin -> Fe enterochlin in the extracellular space. enterobactin FeIII binding spontaneous, no gene assigned. PROTEIN_ASSOCIATION:Unknown
- ATP + Pyridoxal -> H plus + ADP + Pyridoxal phosphate in the cytosol_0. ATP pyridoxal 5 phosphotransferase, no gene assigned. PROTEIN_ASSOCIATION:Unknown
- Sedoheptulose7 phosphate -> D Glycero D manno heptose7 phosphate in the cytosol_0. D glycero beta D manno heptose 7 phosphate aldose ketose isomerase, no gene assigned. PROTEIN_ASSOCIATION:Unknown
- ATP + D Glycero D manno heptose7 phosphate -> H plus + ADP + D Glycero D manno heptose1 7 bisphosphate in the cytosol_0. ATP D glycero beta D manno heptose 7 phosphate 1 phosphotransferase, no gene assigned. PROTEIN_ASSOCIATION:Unknown
- H2O + D Glycero D manno heptose1 7 bisphosphate -> Phosphate + D Glycero D manno heptose1 phosphate in the cytosol_0. D glycero beta D manno heptose 1 7 bisphosphate 7 phosphohydrolase, no gene assigned. PROTEIN_ASSOCIATION:Unknown
- ATP + D Glycero D manno heptose1 phosphate -> PPi + ADP D glycero D manno heptose in the cytosol_0. ATP D glycero beta D manno heptose 1 phosphate adenylyltransferase, no gene assigned. PROTEIN_ASSOCIATION:Unknown
- ADP D glycero D manno heptose -> ADP L glycero D manno heptose in the cytosol_0. ADP D glycero D manno heptose 6 epimerase, no gene assigned. PROTEIN_ASSOCIATION:Unknown
- NAD + L Malate <-> H plus + NADH + Oxaloacetate in the cytosol_0. S malate NAD plus oxidoreductase, no gene assigned. PROTEIN_ASSOCIATION:AS40.fsa_assembly.RAST.CDS.2053
- ATP + Oxaloacetate -> ADP + CO2 + Phosphoenolpyruvate in the cytosol_0. ATP oxaloacetate carboxy lyase transphosphorylatingphosphoenolpyruvate forming, no gene assigned. PROTEIN_ASSOCIATION:(AS40.fsa_assembly.RAST.CDS.1460 or AS40.fsa_assembly.RAST.CDS.463)
- H plus + ADP + Phosphoenolpyruvate -> ATP + Pyruvate in the cytosol_0. ATP pyruvate 2 O phosphotransferase, no gene assigned. PROTEIN_ASSOCIATION:AS40.fsa_assembly.RAST.CDS.1338
- ATP + Pyruvate + H2CO3 <-> H plus + ADP + Oxaloacetate + Phosphate in the cytosol_0. Pyruvate carbon dioxide ligase ADP forming, no gene assigned. PROTEIN_ASSOCIATION:(AS40.fsa_assembly.RAST.CDS.1938 or AS40.fsa_assembly.RAST.CDS.748)
- H plus + Oxaloacetate + Phosphate <-> CO2 + Phosphoenolpyruvate + H2O in the cytosol_0. phosphate oxaloacetate carboxy lyase adding phosphatephosphoenolpyruvate forming, no gene assigned. PROTEIN_ASSOCIATION:AS40.fsa_assembly.RAST.CDS.1007
- 2 Phospho D glycerate <-> Phosphoenolpyruvate + H2O in the cytosol_0. 2 phospho D glycerate hydro lyase phosphoenolpyruvate forming, no gene assigned. PROTEIN_ASSOCIATION:AS40.fsa_assembly.RAST.CDS.1902
- Phosphoenolpyruvate + H2O + D Arabinose5 phosphate -> Phosphate + 3 Deoxy D manno octulosonate8 phosphate in the cytosol_0. phosphoenolpyruvate D arabinose 5 phosphate C 1 carboxyvinyltransferase phosphate hydrolysing 2 carboxy 2 oxoethyl forming, no gene assigned. PROTEIN_ASSOCIATION:AS40.fsa_assembly.RAST.CDS.576
- H2O + 3 Deoxy D manno octulosonate8 phosphate -> Phosphate + KDO in the cytosol_0. 3 Deoxy D manno octulosonate 8 phosphate 8 phosphohydrolase, no gene assigned. PROTEIN_ASSOCIATION:(AS40.fsa_assembly.RAST.CDS.3714 or AS40.fsa_assembly.RAST.CDS.291)
- CTP + KDO -> PPi + H plus + CMP KDO in the cytosol_0. CTP 3 deoxy D manno octulosonate cytidylyltransferase, no gene assigned. PROTEIN_ASSOCIATION:(AS40.fsa_assembly.RAST.CDS.3213 or AS40.fsa_assembly.RAST.CDS.3216)
- H plus + NADPH + Acetoacetyl CoA -> NADP + S 3 Hydroxybutyryl CoA in the cytosol_0. S 3 Hydroxybutanoyl CoA NADP plus oxidoreductase, no gene assigned. PROTEIN_ASSOCIATION:AS40.fsa_assembly.RAST.CDS.2965
- S 3 Hydroxybutyryl CoA -> H2O + Crotonyl CoA in the cytosol_0. S 3 Hydroxybutanoyl CoA hydro lyase, no gene assigned. PROTEIN_ASSOCIATION:AS40.fsa_assembly.RAST.CDS.1408
- FADH2 + Crotonyl CoA -> H plus + FAD + Butyryl CoA in the cytosol_0. Butanoyl CoA oxygen 2 oxidoreductase, no gene assigned. PROTEIN_ASSOCIATION:(AS40.fsa_assembly.RAST.CDS.1955 or AS40.fsa_assembly.RAST.CDS.545)
- H plus + Oxalosuccinate -> CO2 + 2 Oxoglutarate in the cytosol_0. oxalosuccinate carboxy lyase 2 oxoglutarate forming, no gene assigned. PROTEIN_ASSOCIATION:AS40.fsa_assembly.RAST.CDS.2455
- H plus + TPP + 2 Oxoglutarate -> CO2 + 3 Carboxy 1 hydroxypropyl ThPP in the cytosol_0. R00621, no gene assigned. PROTEIN_ASSOCIATION:AS40.fsa_assembly.RAST.CDS.938
- Lipoamide + 3 Carboxy 1 hydroxypropyl ThPP <-> TPP + S Succinyldihydrolipoamide in the cytosol_0. R03316, no gene assigned. PROTEIN_ASSOCIATION:AS40.fsa_assembly.RAST.CDS.938
- H plus + TPP + Pyruvate -> CO2 + 2 Hydroxyethyl ThPP in the cytosol_0. pyruvate thiamin diphosphate acetaldehydetransferase decarboxylating, no gene assigned. PROTEIN_ASSOCIATION:((AS40.fsa_assembly.RAST.CDS.2163 and AS40.fsa_assembly.RAST.CDS.2164) or (AS40.fsa_assembly.RAST.CDS.840 and AS40.fsa_assembly.RAST.CDS.1752))
- Lipoamide + 2 Hydroxyethyl ThPP -> TPP + S Acetyldihydrolipoamide in the cytosol_0. R03270, no gene assigned. PROTEIN_ASSOCIATION:(AS40.fsa_assembly.RAST.CDS.840 and AS40.fsa_assembly.RAST.CDS.1752)
- Lipoamide + 2 Methyl 1 hydroxypropyl TPP <-> TPP + S 2 Methylpropionyl dihydrolipoamide in the cytosol_0. R07600, no gene assigned. PROTEIN_ASSOCIATION:(AS40.fsa_assembly.RAST.CDS.2507 and AS40.fsa_assembly.RAST.CDS.2507)
- H plus + TPP + 3MOP -> CO2 + 2 Methyl 1 hydroxybutyl TPP in the cytosol_0. R07603, no gene assigned. PROTEIN_ASSOCIATION:(AS40.fsa_assembly.RAST.CDS.2507 and AS40.fsa_assembly.RAST.CDS.2507)
- Lipoamide + 2 Methyl 1 hydroxybutyl TPP <-> TPP + S 2 Methylbutanoyl dihydrolipoamide E in the cytosol_0. R07604, no gene assigned. PROTEIN_ASSOCIATION:(AS40.fsa_assembly.RAST.CDS.2507 and AS40.fsa_assembly.RAST.CDS.2507)
- Lipoamide + 3 Methyl 1 hydroxybutyl TPP <-> TPP + S 3 Methylbutanoyl dihydrolipoamide E in the cytosol_0. R07602, no gene assigned. PROTEIN_ASSOCIATION:(AS40.fsa_assembly.RAST.CDS.2507 and AS40.fsa_assembly.RAST.CDS.2507)
- H plus + TPP + 3 Methyl 2 oxobutanoate -> 2 Methyl 1 hydroxypropyl TPP + CO2 in the cytosol_0. R07599, no gene assigned. PROTEIN_ASSOCIATION:(AS40.fsa_assembly.RAST.CDS.2507 and AS40.fsa_assembly.RAST.CDS.2507)
- H plus + TPP + 4MOP -> CO2 + 3 Methyl 1 hydroxybutyl TPP in the cytosol_0. R07601, no gene assigned. PROTEIN_ASSOCIATION:(AS40.fsa_assembly.RAST.CDS.2507 and AS40.fsa_assembly.RAST.CDS.2507)
- 2 Hydroxyethyl ThPP + 2 Oxobutyrate <-> TPP + 2 Aceto 2 hydroxybutanoate in the cytosol_0. S 2 Aceto 2 hydroxybutanoate pyruvate lyase carboxylating, no gene assigned. PROTEIN_ASSOCIATION:(AS40.fsa_assembly.RAST.CDS.2164 and AS40.fsa_assembly.RAST.CDS.2163)
- 0.00280616 TPP + 0.179456 L Serine + 0.00280616 CoA + 40.1102 ATP + 0.00280616 UDP N acetylglucosamine + 0.00280616 NAD + 0.0106716 dCTP + 0.00280616 NADP + 35.5403 H2O + 0.00280616 ACP + DNA replication + 0.00280616 Ubiquinone 8 + 0.50987 Glycine + 0.200831 L Aspartate + 0.135407 GTP + 0.00280616 Sulfate + 0.0841036 CTP + 0.0761465 L Cysteine + 0.219088 L Glutamate + 0.00280616 10 Formyltetrahydrofolate + 0.00280616 5 Methyltetrahydrofolate + 0.00280616 S Adenosyl L methionine + 0.0213753 dATP + 0.154519 L Phenylalanine + 0.427934 L Alanine + 0.00280616 Pyridoxal phosphate + 0.00280616 FAD + 0.00280616 Menaquinone 8 + 0.00280616 2 Demethylmenaquinone 8 + 0.0311453 phosphatidylethanolamine dioctadecanoyl + 0.00280616 Cu2 plus + 0.00280616 Tetrahydrofolate + 0.246697 L Arginine + 0.0908319 UTP + 0.0213753 TTP + 0.219088 L Glutamine + 0.184355 L Proline + 0.0106716 dGTP + 0.00280616 K plus + 0.120677 L Tyrosine + 0.127801 L Methionine + 0.00280616 Heme + 0.00280616 Riboflavin + 0.00280616 FMN + 0.241799 L Isoleucine + 0.211073 L Threonine + RNA transcription + 0.375389 L Leucine + 0.00280616 BIOT + Protein biosynthesis + 0.0472019 L Tryptophan + 0.0792636 L Histidine + 0.285438 L Lysine + 0.00280616 Mg + 0.00280616 Fe2 plus + 0.00280616 Zn2 plus + 0.00280616 fe3 + 0.00280616 Mn2 plus + 0.00280616 Co2 plus + 0.00280616 Putrescine + 0.00280616 GSH + 0.00280616 Calomide + 0.352233 L Valine + 0.00280616 Siroheme + 0.0250106 Bactoprenyl diphosphate + 0.0250106 Peptidoglycan polymer n subunits + 0.200831 L Asparagine + 0.0250106 core oligosaccharide lipid A + 0.0311453 Phosphatidylglycerol dioctadecanoyl + 0.00280616 Cl + 0.00280616 Ca2 plus + 0.0311453 Stearoylcardiolipin B subtilis + 0.00280616 Spermidine -> 0.484612 PPi + 40 H plus + 40 ADP + 39.9972 Phosphate + 0.00280616 apo ACP + 0.00280616 Cobinamide + 0.0250106 Peptidoglycan polymer n 1 subunits + 0.00280616 Dimethylbenzimidazole + Biomass in the cytosol_0. GramNegativeBiomass auto biomass, no gene assigned. PROTEIN_ASSOCIATION:
PROTEIN_CLASS:
- NAD + Dihydrolipolprotein <-> H plus + NADH + Lipoylprotein in the cytosol_0. dihydrolipoylprotein NAD plus oxidoreductase, no gene assigned. PROTEIN_ASSOCIATION:(AS40.fsa_assembly.RAST.CDS.2740 or AS40.fsa_assembly.RAST.CDS.2782)
- 5 H plus + 3 NADH + Nitrite -> 3 NAD + 2 H2O + NH3 in the cytosol_0. NIRBD RXNc, no gene assigned. PROTEIN_ASSOCIATION:(AS40.fsa_assembly.RAST.CDS.1926 or ((AS40.fsa_assembly.RAST.CDS.2820 or AS40.fsa_assembly.RAST.CDS.2819) and AS40.fsa_assembly.RAST.CDS.2826))
- H plus + NADH + Menaquinone 8 -> NAD + Menaquinol 8 in the cytosol_0. NADH dehydrogenase menaquinone 8 0 protons, no gene assigned. PROTEIN_ASSOCIATION:(AS40.fsa_assembly.RAST.CDS.668 or AS40.fsa_assembly.RAST.CDS.2783)
- 2 Demethylmenaquinol 8 + S Adenosyl L methionine <-> H plus + S Adenosyl homocysteine + Menaquinol 8 in the cytosol_0. ADOMET DMK METHYLTRANSFER RXNc, no gene assigned. PROTEIN_ASSOCIATION:AS40.fsa_assembly.RAST.CDS.1817
- S Adenosyl L methionine + UroporphyrinogenIII <-> H plus + S Adenosyl homocysteine + Precorrin 1 in the cytosol_0. S adenosyl L methionine uroporphyrinogen III C methyltransferase, no gene assigned. PROTEIN_ASSOCIATION:(AS40.fsa_assembly.RAST.CDS.242 or AS40.fsa_assembly.RAST.CDS.3468)
- S Adenosyl L methionine + Precorrin 1 <-> S Adenosyl homocysteine + Precorrin 2 in the cytosol_0. S adenosyl L methionine precorrin 1 C methyltransferase, no gene assigned. PROTEIN_ASSOCIATION:(AS40.fsa_assembly.RAST.CDS.3468 or AS40.fsa_assembly.RAST.CDS.242)
- H2O + S Adenosyl homocysteine <-> Adenosine + Homocysteine in the cytosol_0. S Adenosyl L homocysteine hydrolase, no gene assigned. PROTEIN_ASSOCIATION:AS40.fsa_assembly.RAST.CDS.1478
- L Serine + Homocysteine <-> H2O + Cystathionine in the cytosol_0. L Serine hydro lyase adding homocysteine, no gene assigned. PROTEIN_ASSOCIATION:AS40.fsa_assembly.RAST.CDS.2537
- Homocysteine + 5 Methyltetrahydropteroyltri L glutamate <-> Tetrahydropteroyltri L glutamate + L Methionine in the cytosol_0. 5 Methyltetrahydropteroyltri L glutamate L homocysteine S methyltransferase, no gene assigned. PROTEIN_ASSOCIATION:AS40.fsa_assembly.RAST.CDS.2788
- ATP + H2O + L Methionine -> PPi + H plus + Phosphate + S Adenosyl L methionine in the cytosol_0. ATP L methionine S adenosyltransferase, no gene assigned. PROTEIN_ASSOCIATION:AS40.fsa_assembly.RAST.CDS.2161
- S Adenosyl L methionine + Tetrahydropteroyltri L glutamate -> H plus + S Adenosyl homocysteine + 5 Methyltetrahydropteroyltri L glutamate in the cytosol_0. Methyltransferase, no gene assigned. PROTEIN_ASSOCIATION:AS40.fsa_assembly.RAST.CDS.2788
- NAD + Phosphate + Glyceraldehyde3 phosphate <-> H plus + NADH + 1 3 Bisphospho D glycerate in the cytosol_0. D glyceraldehyde 3 phosphate NAD plus oxidoreductase phosphorylating, no gene assigned. PROTEIN_ASSOCIATION:(AS40.fsa_assembly.RAST.CDS.721 or AS40.fsa_assembly.RAST.CDS.2905 or AS40.fsa_assembly.RAST.CDS.10)
- CoA + NAD + Acetaldehyde <-> H plus + Acetyl CoA + NADH in the cytosol_0. acetaldehyde NAD plus oxidoreductase CoA acetylating, no gene assigned. PROTEIN_ASSOCIATION:(AS40.fsa_assembly.RAST.CDS.3598 or AS40.fsa_assembly.RAST.CDS.3163)
- 2 Acetyl CoA -> CoA + Acetoacetyl CoA in the cytosol_0. Acetyl CoA acetyl CoA C acetyltransferase, no gene assigned. PROTEIN_ASSOCIATION:AS40.fsa_assembly.RAST.CDS.2795
- H plus + NADH + Acetoacetyl CoA -> NAD + S 3 Hydroxybutyryl CoA in the cytosol_0. S 3 Hydroxybutanoyl CoA NAD plus oxidoreductase, no gene assigned. PROTEIN_ASSOCIATION:(AS40.fsa_assembly.RAST.CDS.2218 or AS40.fsa_assembly.RAST.CDS.1408)
- Succinyl CoA + Acetoacetate <-> Acetoacetyl CoA + Succinate in the cytosol_0. succinyl CoA acetoacetate CoA transferase, no gene assigned. PROTEIN_ASSOCIATION:(AS40.fsa_assembly.RAST.CDS.1623 or AS40.fsa_assembly.RAST.CDS.1622)
- CoA + ATP + Succinate <-> ADP + Phosphate + Succinyl CoA in the cytosol_0. Succinate CoA ligase ADP forming, no gene assigned. PROTEIN_ASSOCIATION:(AS40.fsa_assembly.RAST.CDS.3033 and AS40.fsa_assembly.RAST.CDS.318)
- Dihydrolipoamide + Succinyl CoA <-> CoA + S Succinyldihydrolipoamide in the cytosol_0. succinyl CoA enzyme N6 dihydrolipoyllysine S succinyltransferase, no gene assigned. PROTEIN_ASSOCIATION:AS40.fsa_assembly.RAST.CDS.937
- Succinyl CoA -> L methylmalonyl CoA in the cytosol_0. Methylmalonyl CoA CoA carbonylmutase, no gene assigned. PROTEIN_ASSOCIATION:(AS40.fsa_assembly.RAST.CDS.2360 or AS40.fsa_assembly.RAST.CDS.500 or AS40.fsa_assembly.RAST.CDS.502)
- 5 H plus + Succinyl CoA + 3 Oxoadipate <-> Succinate + 3 Oxoadipyl CoA in the cytosol_0. Succinyl CoA 3 oxoadipate CoA transferase, no gene assigned. PROTEIN_ASSOCIATION:(AS40.fsa_assembly.RAST.CDS.1623 or AS40.fsa_assembly.RAST.CDS.1622)
- Ubiquinone 8 + Succinate -> Fumarate + Ubiquinol 8 in the cytosol_0. fumarate reductase complex ie FRD involved in anaerobic respiration repressed in aerobic respiration, no gene assigned. PROTEIN_ASSOCIATION:(AS40.fsa_assembly.RAST.CDS.1031 or AS40.fsa_assembly.RAST.CDS.1032 or AS40.fsa_assembly.RAST.CDS.1033)
- L Malate <-> Fumarate + H2O in the cytosol_0. S malate hydro lyase fumarate forming, no gene assigned. PROTEIN_ASSOCIATION:AS40.fsa_assembly.RAST.CDS.2528
- Adenylosuccinate <-> Fumarate + AMP in the cytosol_0. N6 1 2 dicarboxyethylAMP AMP lyase fumarate forming, no gene assigned. PROTEIN_ASSOCIATION:(AS40.fsa_assembly.RAST.CDS.2284 or AS40.fsa_assembly.RAST.CDS.2284)
- L Argininosuccinate <-> Fumarate + L Arginine in the cytosol_0. 2 Nomega L argininosuccinate arginine lyase fumarate forming, no gene assigned. PROTEIN_ASSOCIATION:AS40.fsa_assembly.RAST.CDS.2189
- H plus + L Arginine -> CO2 + Agmatine in the cytosol_0. L arginine carboxy lyase agmatine forming, no gene assigned. PROTEIN_ASSOCIATION:AS40.fsa_assembly.RAST.CDS.1726
- H2O + Agmatine -> Urea + Putrescine in the cytosol_0. Agmatine amidinohydrolase, no gene assigned. PROTEIN_ASSOCIATION:AS40.fsa_assembly.RAST.CDS.1727
- H plus + Fumarate + Acetoacetate <-> H2O + Fumarylacetoacetate in the cytosol_0. 4 fumarylacetoacetate fumarylhydrolase, no gene assigned. PROTEIN_ASSOCIATION:(AS40.fsa_assembly.RAST.CDS.3376 or (AS40.fsa_assembly.RAST.CDS.2041 or AS40.fsa_assembly.RAST.CDS.2107))
- SAICAR <-> H plus + Fumarate + AICAR in the cytosol_0. 1 5 Phosphoribosyl 5 amino 4 N succinocarboxamide imidazole AMP lyase, no gene assigned. PROTEIN_ASSOCIATION:AS40.fsa_assembly.RAST.CDS.2284
- ATP + Riboflavin <-> H plus + ADP + FMN in the cytosol_0. ATP riboflavin 5 phosphotransferase, no gene assigned. PROTEIN_ASSOCIATION:AS40.fsa_assembly.RAST.CDS.1100
- ATP + FMN -> PPi + FAD in the cytosol_0. ATP FMN adenylyltransferase, no gene assigned. PROTEIN_ASSOCIATION:AS40.fsa_assembly.RAST.CDS.1100
- NAD + S 3 Hydroxytetradecanoyl CoA <-> H plus + NADH + 3 Oxotetradecanoyl CoA in the cytosol_0. S 3 Hydroxytetradecanoyl CoA NAD plus oxidoreductase, no gene assigned. PROTEIN_ASSOCIATION:AS40.fsa_assembly.RAST.CDS.2218
- ATP + D Tagatose 6 phosphate <-> H plus + ADP + D Tagatose 1 6 biphosphate in the cytosol_0. ATP D tagatose 6 phosphate 1 phosphotransferase, no gene assigned. PROTEIN_ASSOCIATION:AS40.fsa_assembly.RAST.CDS.2904
- H plus + H2CO3 <-> CO2 + H2O in the cytosol_0. carbonate hydro lyase carbon dioxide forming, no gene assigned. PROTEIN_ASSOCIATION:((AS40.fsa_assembly.RAST.CDS.1064 or AS40.fsa_assembly.RAST.CDS.1061) or AS40.fsa_assembly.RAST.CDS.1981)
- H plus + NADH + Butanal -> NAD + n Butanol in the cytosol_0. R03544, no gene assigned. PROTEIN_ASSOCIATION:AS40.fsa_assembly.RAST.CDS.3155
- NAD + Ethanol <-> H plus + NADH + Acetaldehyde in the cytosol_0. ethanol NAD plus oxidoreductase, no gene assigned. PROTEIN_ASSOCIATION:(AS40.fsa_assembly.RAST.CDS.3598 or AS40.fsa_assembly.RAST.CDS.3163)
- 2 H2O + NH3 + 6 Cytochrome c3 plus <-> 8 H plus + Nitrite + 6 Cytochrome c2 plus in the cytosol_0. ammonia ferricytochrome c oxidoreductase, no gene assigned. PROTEIN_ASSOCIATION:AS40.fsa_assembly.RAST.CDS.2857
- H plus + NADH + Ubiquinone 8 -> NAD + Ubiquinol 8 in the cytosol_0. dihydronicotinamide adenine dinucleotide coenzyme Q reductase, no gene assigned. PROTEIN_ASSOCIATION:((AS40.fsa_assembly.RAST.CDS.2783 or AS40.fsa_assembly.RAST.CDS.668) or AS40.fsa_assembly.RAST.CDS.3154)
- ATP + ribose 5 phosphate <-> H plus + PRPP + AMP in the cytosol_0. ATP D ribose 5 phosphate diphosphotransferase, no gene assigned. PROTEIN_ASSOCIATION:AS40.fsa_assembly.RAST.CDS.1104
- NADP + Isocitrate <-> H plus + NADPH + Oxalosuccinate in the cytosol_0. Isocitrate NADP plus oxidoreductase, no gene assigned. PROTEIN_ASSOCIATION:AS40.fsa_assembly.RAST.CDS.2455
- NAD + S Hydroxyhexanoyl CoA <-> H plus + NADH + 3 Oxohexanoyl CoA in the cytosol_0. S hydroxyhexanoyl CoA NAD plus oxidoreductase, no gene assigned. PROTEIN_ASSOCIATION:AS40.fsa_assembly.RAST.CDS.2218
- 5 H plus + Nitrite + 3 NADPH -> 3 NADP + 2 H2O + NH3 in the cytosol_0. Nitrite reductase NADPH, no gene assigned. PROTEIN_ASSOCIATION:((AS40.fsa_assembly.RAST.CDS.2819 or AS40.fsa_assembly.RAST.CDS.2820) or AS40.fsa_assembly.RAST.CDS.1926)
- ATP + NAD <-> H plus + ADP + NADP in the cytosol_0. ATP NAD plus 2 phosphotransferase, no gene assigned. PROTEIN_ASSOCIATION:AS40.fsa_assembly.RAST.CDS.1845
- NAD + Dihydrolipoamide <-> H plus + Lipoamide + NADH in the cytosol_0. Dihydrolipoamide NAD plus oxidoreductase, no gene assigned. PROTEIN_ASSOCIATION:(AS40.fsa_assembly.RAST.CDS.2740 or AS40.fsa_assembly.RAST.CDS.2782)
- NAD + Glycerol <-> H plus + NADH + D Glyceraldehyde in the cytosol_0. Glycerol NAD plus oxidoreductase, no gene assigned. PROTEIN_ASSOCIATION:(AS40.fsa_assembly.RAST.CDS.3163 or AS40.fsa_assembly.RAST.CDS.3598)
- NADP + Protein dithiol <-> H plus + NADPH + Protein disulfide in the cytosol_0. protein dithiol NADP plus oxidoreductase, no gene assigned. PROTEIN_ASSOCIATION:(AS40.fsa_assembly.RAST.CDS.2160 or AS40.fsa_assembly.RAST.CDS.447)
- Fe2 plus + Protoporphyrin <-> 2 H plus + Heme in the cytosol_0. protoheme ferro lyase protoporphyrin forming, no gene assigned. PROTEIN_ASSOCIATION:AS40.fsa_assembly.RAST.CDS.1646
- H2O + Farnesyldiphosphate + Heme -> PPi + H plus + hemeO in the cytosol_0. protoheme IX farnesyltransferase, no gene assigned. PROTEIN_ASSOCIATION:AS40.fsa_assembly.RAST.CDS.1675
- H plus + ATP + CMP <-> ADP + CDP in the cytosol_0. ATP CMP phosphotransferase, no gene assigned. PROTEIN_ASSOCIATION:AS40.fsa_assembly.RAST.CDS.2525
- CDP + trdrd -> dCDP + H2O + trdox in the cytosol_0. 2 Deoxycytidine diphosphate oxidized thioredoxin 2 oxidoreductase, no gene assigned. PROTEIN_ASSOCIATION:(AS40.fsa_assembly.RAST.CDS.1466 or AS40.fsa_assembly.RAST.CDS.1467)
- ATP + dCDP <-> ADP + dCTP in the cytosol_0. ATP dCDP phosphotransferase, no gene assigned. PROTEIN_ASSOCIATION:AS40.fsa_assembly.RAST.CDS.692
- dCTP + Cytidine <-> H plus + CMP + dCDP in the cytosol_0. dCTP cytidine 5 phosphotransferase, no gene assigned. PROTEIN_ASSOCIATION:AS40.fsa_assembly.RAST.CDS.498
- H plus + NADH + 7 methyl trans oct 2 enoyl ACP -> NAD + 7 methyl octanoyl ACP in the cytosol_0. 7 methyl trans oct 2 enoyl ACP NAD plus oxidoreductase A specific, no gene assigned. PROTEIN_ASSOCIATION:AS40.fsa_assembly.RAST.CDS.3756
- NAD + S 3 Hydroxyhexadecanoyl CoA <-> H plus + NADH + 3 Oxopalmitoyl CoA in the cytosol_0. S 3 Hydroxyhexadecanoyl CoA NAD plus oxidoreductase, no gene assigned. PROTEIN_ASSOCIATION:AS40.fsa_assembly.RAST.CDS.2218
- H plus + ATP + dCMP <-> ADP + dCDP in the cytosol_0. ATP dCMP phosphotransferase, no gene assigned. PROTEIN_ASSOCIATION:AS40.fsa_assembly.RAST.CDS.2525
- dCTP + Uridine <-> H plus + dCDP + UMP in the cytosol_0. dCTP uridine 5 phosphotransferase, no gene assigned. PROTEIN_ASSOCIATION:AS40.fsa_assembly.RAST.CDS.498
- 2 NAD + H2O + UDP glucose <-> 3 H plus + 2 NADH + UDPglucuronate in the cytosol_0. UDP glucose NAD plus 6 oxidoreductase, no gene assigned. PROTEIN_ASSOCIATION:(AS40.fsa_assembly.RAST.CDS.1263 or AS40.fsa_assembly.RAST.CDS.477 or AS40.fsa_assembly.RAST.CDS.3009)
- NADP + H2O + Saccharopine <-> H plus + NADPH + L Glutamate + 2 Aminoadipate 6 semialdehyde in the cytosol_0. N6 L 1 3 Dicarboxypropyl L lysine NADP plus oxidoreductase, no gene assigned. PROTEIN_ASSOCIATION:AS40.fsa_assembly.RAST.CDS.1458
- ATP + L Glutamate -> ADP + L Glutamyl 5 phosphate in the cytosol_0. ATP L glutamate 5 phosphotransferase, no gene assigned. PROTEIN_ASSOCIATION:(AS40.fsa_assembly.RAST.CDS.58 or AS40.fsa_assembly.RAST.CDS.2185)
- H plus + NADPH + L Glutamyl 5 phosphate -> NADP + Phosphate + L Glutamate5 semialdehyde in the cytosol_0. L glutamate 5 semialdehyde NADP plus 5 oxidoreductase phosphorylating, no gene assigned. PROTEIN_ASSOCIATION:(AS40.fsa_assembly.RAST.CDS.2184 or AS40.fsa_assembly.RAST.CDS.57)
- L Glutamate5 semialdehyde -> H plus + H2O + 1 Pyrroline 5 carboxylate in the cytosol_0. R03314, no gene assigned. PROTEIN_ASSOCIATION:Unknown
- 4 H plus + UroporphyrinogenI -> 4 CO2 + CoproporphyrinogenI in the cytosol_0. Uroporphyrinogen I carboxy lyase, no gene assigned. PROTEIN_ASSOCIATION:AS40.fsa_assembly.RAST.CDS.1638
- H plus + Myristoyl ACP + 1 tetradecanoyl sn glycerol 3 phosphate -> ACP + 1 2 ditetradecanoyl sn glycerol 3 phosphate in the cytosol_0. 1 tetradecanoyl sn glycerol 3 phosphate O acyltransferase n C14 0, no gene assigned. PROTEIN_ASSOCIATION:(AS40.fsa_assembly.RAST.CDS.1166 or AS40.fsa_assembly.RAST.CDS.1398)
- CoA + Myristoyl ACP <-> Myristoyl CoA + ACP in the cytosol_0. Acyl carrier protein acetyltransferase, no gene assigned. PROTEIN_ASSOCIATION:AS40.fsa_assembly.RAST.CDS.831
- Acetyl CoA + Myristoyl CoA <-> CoA + 3 Oxopalmitoyl CoA in the cytosol_0. myristoyl CoA acetylCoA C myristoyltransferase, no gene assigned. PROTEIN_ASSOCIATION:AS40.fsa_assembly.RAST.CDS.2217
- H plus + Myristoyl CoA + FAD <-> FADH2 + 2E Tetradecenoyl CoA in the cytosol_0. Tetradecanoyl CoA acceptor 2 3 oxidoreductase, no gene assigned. PROTEIN_ASSOCIATION:AS40.fsa_assembly.RAST.CDS.545
- S 3 Hydroxytetradecanoyl CoA <-> H2O + 2E Tetradecenoyl CoA in the cytosol_0. S 3 Hydroxytetradecanoyl CoA hydro lyase, no gene assigned. PROTEIN_ASSOCIATION:AS40.fsa_assembly.RAST.CDS.1408
- H plus + CoA + Octodecanoyl ACP <-> ACP + strcoa in the cytosol_0. stearyl ACP acyl carrier protein transferase, no gene assigned. PROTEIN_ASSOCIATION:AS40.fsa_assembly.RAST.CDS.831
- ATP + ACP + hexadecenoate -> PPi + 2 H plus + AMP + Hexadecenoyl ACP in the cytosol_0. acyl acyl carrier protein synthetase n C16 1, no gene assigned. PROTEIN_ASSOCIATION:AS40.fsa_assembly.RAST.CDS.1334
- H plus + NADH + 15 methyl trans hexa dec 2 enoyl ACP -> NAD + 15 methyl hexa decanoyl ACP in the cytosol_0. 15 methyl trans hexa dec 2 enoyl ACP NAD plus oxidoreductase A specific, no gene assigned. PROTEIN_ASSOCIATION:AS40.fsa_assembly.RAST.CDS.3756
- H plus + Orotidylic acid -> CO2 + UMP in the cytosol_0. orotidine 5 phosphate carboxy lyase UMP forming, no gene assigned. PROTEIN_ASSOCIATION:AS40.fsa_assembly.RAST.CDS.143
- dATP + Uridine <-> H plus + UMP + dADP in the cytosol_0. dATP uridine 5 phosphotransferase, no gene assigned. PROTEIN_ASSOCIATION:AS40.fsa_assembly.RAST.CDS.498
- NADP + 5 Methyltetrahydrofolate <-> H plus + NADPH + 5 10 Methylenetetrahydrofolate in the cytosol_0. 5 methyltetrahydrofolate NADP plus oxidoreductase, no gene assigned. PROTEIN_ASSOCIATION:AS40.fsa_assembly.RAST.CDS.233
- H plus + NADH + 6 methyl trans oct 2 enoyl ACP -> NAD + 6 methyl octanoyl ACP in the cytosol_0. 6 methyl trans oct 2 enoyl ACP NAD plus oxidoreductase A specific, no gene assigned. PROTEIN_ASSOCIATION:AS40.fsa_assembly.RAST.CDS.3756
- H plus + FAD + Octanoyl CoA <-> FADH2 + 2E Octenoyl CoA in the cytosol_0. Octanoyl CoA oxygen 2 oxidoreductase, no gene assigned. PROTEIN_ASSOCIATION:(AS40.fsa_assembly.RAST.CDS.1955 or AS40.fsa_assembly.RAST.CDS.545)
- S Hydroxyoctanoyl CoA <-> H2O + 2E Octenoyl CoA in the cytosol_0. S Hydroxyoctanoyl CoA hydro lyase, no gene assigned. PROTEIN_ASSOCIATION:AS40.fsa_assembly.RAST.CDS.1408
- H plus + Carbamoylphosphate + N2 Succinyl L ornithine -> Phosphate + N Succinyl L citrulline in the cytosol_0. carbamoyl phosphate N2 succinyl L ornithine carbamoyltransferase, no gene assigned. PROTEIN_ASSOCIATION:AS40.fsa_assembly.RAST.CDS.2186
- H plus + Malonyl acyl carrierprotein + Hexanoyl ACP -> CO2 + ACP + 3 oxooctanoyl acp in the cytosol_0. hexanoyl acyl carrier protein malonyl acyl carrier protein C acyltransferase decarboxylating, no gene assigned. PROTEIN_ASSOCIATION:AS40.fsa_assembly.RAST.CDS.1335
- NADP + R 3 Hydroxyoctanoyl acyl carrier protein <-> H plus + NADPH + 3 oxooctanoyl acp in the cytosol_0. 3R 3 Hydroxyoctanoyl acyl carrier protein NADP plus oxidoreductase, no gene assigned. PROTEIN_ASSOCIATION:AS40.fsa_assembly.RAST.CDS.3035
- 2 H plus + phosphatidylserine ditetradecanoyl -> CO2 + phosphatidylethanolamine ditetradecanoyl in the cytosol_0. Phosphatidylserine decarboxylase n C14 0, no gene assigned. PROTEIN_ASSOCIATION:AS40.fsa_assembly.RAST.CDS.707
- 2 H plus + Carbamate -> CO2 + NH3 in the cytosol_0. carbamate hydro lyase, no gene assigned. PROTEIN_ASSOCIATION:Unknown
- NAD + 2 Deoxy D gluconate <-> H plus + NADH + 3 Dehydro 2 deoxy D gluconate in the cytosol_0. R04049, no gene assigned. PROTEIN_ASSOCIATION:(AS40.fsa_assembly.RAST.CDS.3654 or AS40.fsa_assembly.RAST.CDS.425)
- H plus + NADH + 12 methyl trans tetra dec 2 enoyl ACP -> NAD + 12 methyl tetra decanoyl ACP in the cytosol_0. 12 methyl trans tetra dec 2 enoyl ACP NAD plus oxidoreductase A specific, no gene assigned. PROTEIN_ASSOCIATION:AS40.fsa_assembly.RAST.CDS.3756
- 2 H plus + NADPH + GMP -> IMP + NADP + NH3 in the cytosol_0. inosine 5 phosphate NADP plus oxidoreductase aminating, no gene assigned. PROTEIN_ASSOCIATION:AS40.fsa_assembly.RAST.CDS.2911
- IMP + L Aspartate + GTP -> 2 H plus + Phosphate + GDP + Adenylosuccinate in the cytosol_0. IMP L aspartate ligase GDP forming, no gene assigned. PROTEIN_ASSOCIATION:AS40.fsa_assembly.RAST.CDS.42
- H plus + NADH + 2 Demethylmenaquinone 8 -> NAD + 2 Demethylmenaquinol 8 in the cytosol_0. quinone reductase, no gene assigned. PROTEIN_ASSOCIATION:(AS40.fsa_assembly.RAST.CDS.2783 or AS40.fsa_assembly.RAST.CDS.668)
- Fumarate + 2 Demethylmenaquinol 8 -> Succinate + 2 Demethylmenaquinone 8 in the cytosol_0. fumarate reductase, no gene assigned. PROTEIN_ASSOCIATION:Unknown
- H2O + N Succinyl L 2 6 diaminopimelate <-> Succinate + LL 2 6 Diaminopimelate in the cytosol_0. N Succinyl LL 2 6 diaminoheptanedioate amidohydrolase, no gene assigned. PROTEIN_ASSOCIATION:AS40.fsa_assembly.RAST.CDS.886
- L Cysteine + O Succinyl L homoserine <-> H plus + Succinate + L Cystathionine in the cytosol_0. O Succinyl L homoserine succinate lyase adding cysteine, no gene assigned. PROTEIN_ASSOCIATION:(AS40.fsa_assembly.RAST.CDS.2968 or AS40.fsa_assembly.RAST.CDS.264 or AS40.fsa_assembly.RAST.CDS.262)
- 2 H plus + phosphatidylserine dioctadecanoyl -> CO2 + phosphatidylethanolamine dioctadecanoyl in the cytosol_0. Phosphatidylserine decarboxylase n C18 0, no gene assigned. PROTEIN_ASSOCIATION:AS40.fsa_assembly.RAST.CDS.707
- H plus + ATP + AMP <-> 2 ADP in the cytosol_0. ATP AMP phosphotransferase, no gene assigned. PROTEIN_ASSOCIATION:AS40.fsa_assembly.RAST.CDS.1713